GCA_014131695.1 (dienerlab/2026_strain_course): inosine-5'-phosphate biosynthesis I
Organism: an organism or community that the file does not name
6 reactions and 4 genes.

1. N6-(1,2-dicarboxyethyl)AMP AMP-lyase (fumarate-forming), EC 4.3.2.2
   Adenylosuccinate ⇌ AMP + Fumarate  (cytosol)
   Genes: CP036346_1_1661

2. 1-(5'-Phosphoribosyl)-5-amino-4-(N-succinocarboxamide)-imidazole AMP-lyase, EC 4.3.2.2
   SAICAR ⇌ H+ + Fumarate + AICAR  (cytosol)
   Genes: CP036346_1_1661

3. 10-Formyltetrahydrofolate:5'-phosphoribosyl-5-amino-4-imidazolecarboxamide formyltransferase, EC 2.1.2.3
   10-Formyltetrahydrofolate + AICAR ⇌ Tetrahydrofolate + FAICAR  (cytosol)
   Genes: CP036346_1_1664

4. IMP 1,2-hydrolase (decyclizing), EC 3.5.4.10
   H2O + IMP ⇌ FAICAR  (cytosol)
   Genes: CP036346_1_1664

5. NCAIR synthetase and NCAIR mutase
   ATP + H2CO3 + AIR → Phosphate + H+ + ADP + 5'-Phosphoribosyl-4-carboxy-5-aminoimidazole  (cytosol)
   Genes: CP036346_1_2326

6. 1-(5-Phosphoribosyl)-5-amino-4-carboxyimidazole:L-aspartate ligase (ADP-forming), EC 6.3.2.6
   ATP + L-Aspartate + 5'-Phosphoribosyl-4-carboxy-5-aminoimidazole → Phosphate + H+ + ADP + SAICAR  (cytosol)
   Genes: CP036346_1_1667

Genes: CP036346_1_1661, CP036346_1_1664, CP036346_1_1667, CP036346_1_2326